One subsystem of SRR9222462.asm1 (Gibbons-Lab/2021_microbiome_course_data), a genome-scale metabolic model of an organism or community that the file does not name: 21 reactions and 18 genes.
The model file names no subsystems; reactions are grouped by the subsystem or pathway that their identifiers have in BiGG, VMH, KEGG or MetaCyc, so a group may be only a fragment of its pathway.

reaction | equation | compartment | EC | gene rule | PMID
L 3 aminoisobutyrate transaminase | L-Alanine + (S)-Methylmalonate semialdehyde <-> L-3-Amino-isobutanoate + Pyruvate | cytosol | - | - | -
2-aceto-2-hydroxybutanoate synthase | 2-Oxobutanoate + H+ + Pyruvate -> (S)-2-Aceto-2-hydroxybutanoate + CO2 | cytosol | 2.2.1.6 | k141_138_24 or k141_138_25 or (k141_138_24 and k141_138_25) | -
Ketol-acid reductoisomerase (2-Acetolactate) | (S)-2-Aceto-2-hydroxybutanoate + H+ + NADPH <-> (R)-2,3-Dihydroxy-3-methylpentanoate + NADP+ | cytosol | 1.1.1.86 | k141_138_26 | -
Dihydroxy-acid dehydratase (2,3-dihydroxy-3-methylpentanoate) | (R)-2,3-Dihydroxy-3-methylpentanoate -> (S)-3-Methyl-2-oxopentanoate + H2O | cytosol | 4.2.1.9 | k141_138_27 or k141_64_82 | -
Isoleucine transaminase | 2-Oxoglutarate + L-Isoleucine <-> (S)-3-Methyl-2-oxopentanoate + L-Glutamate | cytosol | 2.6.1.42 | k141_154_6 | -
Leucine transaminase | 2-Oxoglutarate + L-Leucine <-> 4-Methyl-2-oxopentanoate + L-Glutamate | cytosol | 2.6.1.42, 2.6.1.6, 2.6.1.67 | k141_154_6 | -
Valine transaminase | 2-Oxoglutarate + L-Valine <-> 3-Methyl-2-oxobutanoate + L-Glutamate | cytosol | 2.6.1.42, 2.6.1.6 | k141_154_6 | -
2-isopropylmalate synthase | 3-Methyl-2-oxobutanoate + Acetyl-CoA + H2O -> 3-Carboxy-3-hydroxy-4-methylpentanoate + CoA + H+ | cytosol | 2.3.3.13 | k141_60_57 | -
2-isopropylmalate hydratase | 2-Isopropylmaleate + H2O <-> 3-Carboxy-3-hydroxy-4-methylpentanoate | cytosol | 4.2.1.33 | k141_60_55 or k141_60_56 or (k141_60_55 and k141_60_56) | -
Valine-pyruvate aminotransferase | 3-Methyl-2-oxobutanoate + L-Alanine <-> Pyruvate + L-Valine | cytosol | 2.6.1.66 | k141_38_29 or k141_95_113 | -
Acetolactate synthase | H+ + 2 Pyruvate -> (S)-2-Acetolactate + CO2 | cytosol | 2.2.1.6 | k141_138_21 or k141_138_24 or k141_138_25 or (k141_138_24 and k141_138_25) | -
Ketol-acid reductoisomerase (2,3-dihydroxy-3-methylbutanoate) | (R)-2,3-Dihydroxy-3-methylbutanoate + NADP+ <-> (S)-2-Acetolactate + H+ + NADPH | cytosol | 1.1.1.383, 1.1.1.86 | k141_138_26 | -
Acyl CoA dehydrogenase  isobutyryl CoA | 2 Isobutyryl-CoA + O2 -> 2 2-Methylprop-2-enoyl-CoA + 2 H2O | cytosol | 1.3.99.2 | k141_150_21 | -
Dihydroxy-acid dehydratase (2,3-dihydroxy-3-methylbutanoate) | (R)-2,3-Dihydroxy-3-methylbutanoate -> 3-Methyl-2-oxobutanoate + H2O | cytosol | 4.2.1.9 | k141_138_27 or k141_64_82 | -
IBHH | 2 methylbutyraldehyde + NADH <-> H+ + Isobutanol + NAD+ | cytosol | - | k141_66_9 or k141_74_58 | -
3-isopropylmalate dehydrogenase | 3-Carboxy-2-hydroxy-4-methylpentanoate + NAD+ -> 3-Carboxy-4-methyl-2-oxopentanoate + H+ + NADH | cytosol | 1.1.1.85 | k141_60_54 | -
2-Oxo-4-methyl-3-carboxypentanoate decarboxylation | 3-Carboxy-4-methyl-2-oxopentanoate + H+ -> 4-Methyl-2-oxopentanoate + CO2 | cytosol | 1.1.1.85 | k141_154_6 or k141_60_54 (can also be spontaneous) | -
3-isopropylmalate dehydratase | 3-Carboxy-2-hydroxy-4-methylpentanoate <-> 2-Isopropylmaleate + H2O | cytosol | 4.2.1.33 | k141_60_55 or k141_60_56 or (k141_60_55 and k141_60_56) | -
MB2CFO | FAD + 2-methylbutanoyl-CoA -> Trans-2-Methylbut-2-enoyl-CoA + FADH2 + 4 H+ | cytosol | - | k141_150_21 or k141_95_62 | -
L-threonine deaminase | L-Threonine -> 2-Oxobutanoate + Ammonium | cytosol | 4.3.1.19 | k141_106_88 or k141_138_21 | -
Isoleucine biosynthesi step i | 2-Oxobutanoate + Hydroxy ethyl Thiamin diphosphate -> (S)-2-Aceto-2-hydroxybutanoate + Thiamine diphosphate | cytosol | - | k141_138_24 or (k141_138_24 and k141_138_25) | -

Subsystem: Valine, leucine, and isoleucine metabolism